A KEGG organism pathway
Organism: Bradyrhizobium sp. BF49 (Prokaryotes > Bacteria > Alphaproteobacteria > Bradyrhizobium)
The steps and any description are KEGG's general ones. This genome's genes are matched to them by orthology.

## Reaction sequence 1 (genes listed for only part of it)
Step 1: UDP-N-acetyl-alpha-D-glucosamine => UDP-3-O-(3-hydroxytetradecanoyl)-N-acetylglucosamine. (3R)-3-Hydroxytetradecanoyl-[acyl-carrier protein] + UDP-N-acetyl-alpha-D-glucosamine <=> Acyl-carrier protein + UDP-3-O-(3-hydroxytetradecanoyl)-N-acetylglucosamine (R04567, EC 2.3.1.129). Catalysed by UDP-N-acetylglucosamine acyltransferase: BF49_6713.
Step 2: UDP-3-O-(3-hydroxytetradecanoyl)-N-acetylglucosamine => UDP-3-O-(3-hydroxytetradecanoyl)-D-glucosamine. UDP-3-O-(3-hydroxytetradecanoyl)-N-acetylglucosamine + H2O <=> UDP-3-O-(3-hydroxytetradecanoyl)-D-glucosamine + Acetate (R04587, EC 3.5.1.108). Catalysed by UDP-3-O-[3-hydroxymyristoyl] N-acetylglucosamine deacetylase: BF49_5062.
Step 3: UDP-3-O-(3-hydroxytetradecanoyl)-D-glucosamine => UDP-2,3-bis(3-hydroxytetradecanoyl)glucosamine. UDP-3-O-(3-hydroxytetradecanoyl)-D-glucosamine + (3R)-3-Hydroxytetradecanoyl-[acyl-carrier protein] <=> UDP-2,3-bis(3-hydroxytetradecanoyl)glucosamine + Acyl-carrier protein (R04550, EC 2.3.1.191). Catalysed by UDP-3-O-[3-hydroxymyristoyl] glucosamine N-acyltransferase: BF49_6710.
Step 4: UDP-2,3-bis(3-hydroxytetradecanoyl)glucosamine => Lipid X. UDP-2,3-bis(3-hydroxytetradecanoyl)glucosamine + H2O <=> UMP + Lipid X (R04549, EC 3.6.1.54). Catalysed by UDP-2,3-diacylglucosamine hydrolase: BF49_6714.
Step 5: UDP-2,3-bis(3-hydroxytetradecanoyl)glucosamine + Lipid X => Lipid A disaccharide. UDP-2,3-bis(3-hydroxytetradecanoyl)glucosamine + Lipid X <=> UDP + Lipid A disaccharide (R04606, EC 2.4.1.182). Catalysed by lipid-A-disaccharide synthase: BF49_6715.
Step 6: Lipid A disaccharide => 2,3,2'3'-Tetrakis(3-hydroxytetradecanoyl)-D-glucosaminyl-1,6-beta-D-glucosamine 1,4'-bisphosphate. ATP + Lipid A disaccharide <=> ADP + 2,3,2'3'-Tetrakis(3-hydroxytetradecanoyl)-D-glucosaminyl-1,6-beta-D-glucosamine 1,4'-bisphosphate (R04657, EC 2.7.1.130). Catalysed by tetraacyldisaccharide 4'-kinase: BF49_3044.
Step 7: 2,3,2'3'-Tetrakis(3-hydroxytetradecanoyl)-D-glucosaminyl-1,6-beta-D-glucosamine 1,4'-bisphosphate => 3-Deoxy-D-manno-octulosonyl-lipid IV(A). 2,3,2'3'-Tetrakis(3-hydroxytetradecanoyl)-D-glucosaminyl-1,6-beta-D-glucosamine 1,4'-bisphosphate + CMP-3-deoxy-D-manno-octulosonate <=> 3-Deoxy-D-manno-octulosonyl-lipid IV(A) + CMP (R04658, EC 2.4.99.12). Catalysed by 3-deoxy-D-manno-octulosonic-acid transferase: BF49_3045.
Step 8: 3-Deoxy-D-manno-octulosonyl-lipid IV(A) => KDO2-lipid IVA. 3-Deoxy-D-manno-octulosonyl-lipid IV(A) + CMP-3-deoxy-D-manno-octulosonate <=> KDO2-lipid IVA + CMP (R05074, EC 2.4.99.13). Catalysed by 3-deoxy-D-manno-octulosonic-acid transferase: BF49_3045.
Step 9: KDO2-lipid IVA => Lauroyl-KDO2-lipid IV(A). Dodecanoyl-[acyl-carrier protein] + KDO2-lipid IVA <=> Lauroyl-KDO2-lipid IV(A) + Acyl-carrier protein (R05146, EC 2.3.1.241). Catalysed by Kdo2-lipid IVA lauroyltransferase/acyltransferase: BF49_1242.
Step 10: Lauroyl-KDO2-lipid IV(A) => KDO2-lipid A. Reaction R05075. No gene is listed for this step.

## Further reactions
- KDO2-lipid A => (S)-2-Hydroxymyristate-modified lipid A. KDO2-lipid A + 2-Oxoglutarate + Oxygen <=> (S)-2-Hydroxymyristate-modified lipid A + Succinate + CO2 (R12210, EC 1.14.11.-). Catalysed by beta-hydroxylase: BF49_5709.
- Octadecanoyl-[acyl-carrier protein] + H. pylori KDO2-lipid IVA <=> Stearoyl-KDO2-lipid IVA + Acyl-carrier protein (R12193, EC 2.3.1.-). Catalysed by Kdo2-lipid IVA lauroyltransferase/acyltransferase: BF49_1242.
- 3-Deoxy-D-manno-octulosonyl-lipid IV(A) + CMP-3-deoxy-D-manno-octulosonate <=> Di[3-deoxy-D-manno-octulosonyl]-lipid IV(A) + CMP (R06285, EC 2.4.99.13). Catalysed by 3-deoxy-D-manno-octulosonic-acid transferase: BF49_3045.

## Other genes on the map
- BF49_5717: ADPheptoselipooligosaccharide heptosyltransferase II EC 241 [K02843; EC 2.4.99.24]
- BF49_5037: FIG00442610 hypothetical protein [K02847; EC 2.4.99.26]
- BF49_5720: FIG00442610 hypothetical protein [K02847; EC 2.4.99.26]

Name of this pathway: Lipopolysaccharide biosynthesis - Bradyrhizobium sp. BF49
KEGG pathway brad00540
Class: Metabolism > Glycan biosynthesis and metabolism
